One subsystem of Btheta.tcds.top5.gramNegN.cim8.manual (NoraBeier/cAAMsGEMs_of_SIHUMIx), a genome-scale metabolic model of an organism or community that the file does not name: 4 reactions and 4 genes.
The model file names no subsystems; reactions are grouped by the subsystem or pathway that their identifiers have in BiGG, VMH, KEGG or MetaCyc, so a group may be only a fragment of its pathway.

reaction | equation | compartment | EC | gene rule | PMID
Hydroxyacylglutathione hydrolase | H2O + (R)-S-Lactoylglutathione -> Reduced glutathione + H+ + D-Lactate | cytosol | 3.1.2.6 | lcl_CP040530_1_prot_QMW88155_1_3887 | -
Lacaldehyde reductase (R-propane-1,2-diol forming) | H+ + D-Lactaldehyde + NADH <-> (R)-Propane-1,2-diol + NAD+ | cytosol | 1.1.1.77 | lcl_CP040530_1_prot_QMW86137_1_1671 | -
Methylglyoxal synthase | Dihydroxyacetone phosphate -> Methylglyoxal + Phosphate | cytosol | 4.2.3.3 | lcl_CP040530_1_prot_QMW88111_1_3833 (can also be spontaneous) | -
Aldose reductase (methylglyoxal) | H+ + Methylglyoxal + NADPH -> Acetol cytosol + NADP+ | cytosol | 1.1.1.- | lcl_CP040530_1_prot_QMW85118_1_565 | -

Genes: lcl_CP040530_1_prot_QMW85118_1_565, lcl_CP040530_1_prot_QMW88155_1_3887, lcl_CP040530_1_prot_QMW86137_1_1671, lcl_CP040530_1_prot_QMW88111_1_3833

Subsystem: Methylglyoxal Metabolism